BF_SR (itsamit/BovineGut): Sphingolipid metabolism
Organism: an organism or community that the file does not name
8 reactions and 34 genes.
The model file names no subsystems; reactions are grouped by the subsystem or pathway that their identifiers have in BiGG, VMH, KEGG or MetaCyc, so a group may be only a fragment of its pathway.

reaction | equation | compartment | EC | gene rule | PMID
rxn11567_c0sr: beta-D-Galactosyl-1,4-beta-D-glucosylceramide galactohydrolase | LacCer + H2O ⇌ Galactose + Glucocerebroside | c0sr | 3.2.1.23 | fig|6666666.1104745.peg.144 or fig|6666666.1104745.peg.925 | -
rxn11587_c0sr: Digalactosylceramide galactohydrolase | Digalactosylceramide + H2O ⇌ Cerebroside + Galactose | c0sr | 3.2.1.22 | fig|6666666.1104745.peg.213 | -
rxn02409_c0sr: beta-D-Galactosyl-1,4-beta-D-glucosylceramide galactohydrolase | H2O + LacCer ⇌ beta D-Galactose + Glucocerebroside | c0sr | 3.2.1.23 | fig|6666666.1104745.peg.144 or fig|6666666.1104745.peg.925 | -
rxn11567_c0bf: beta-D-Galactosyl-1,4-beta-D-glucosylceramide galactohydrolase | LacCer + H2O ⇌ Galactose + Glucocerebroside | c0bf | 3.2.1.23 | fig|6666666.1032887.peg.257 or fig|6666666.1032887.peg.291 or fig|6666666.1032887.peg.1166 or fig|6666666.1032887.peg.1806 or fig|6666666.1032887.peg.3127 or fig|6666666.1032887.peg.614 or fig|6666666.1032887.peg.3295 or fig|6666666.1032887.peg.905 or fig|6666666.1032887.peg.3066 or fig|6666666.1032887.peg.2567 or fig|6666666.1032887.peg.135 or fig|6666666.1032887.peg.405 or fig|6666666.1032887.peg.2198 or fig|6666666.1032887.peg.133 or fig|6666666.1032887.peg.293 or fig|6666666.1032887.peg.1157 | -
rxn11587_c0bf: Digalactosylceramide galactohydrolase | Digalactosylceramide + H2O ⇌ Galactose + Cerebroside | c0bf | 3.2.1.22 | fig|6666666.1032887.peg.1023 | -
rxn02821_c0bf: Acylneuraminyl hydrolase | Cerebroside + Neu5Ac ⇌ GM4 + H2O | c0bf | 3.2.1.18 | fig|6666666.1032887.peg.3612 or fig|6666666.1032887.peg.3611 or fig|6666666.1032887.peg.673 or fig|6666666.1032887.peg.3264 or fig|6666666.1032887.peg.674 or fig|6666666.1032887.peg.675 or fig|6666666.1032887.peg.747 or fig|6666666.1032887.peg.2996 or fig|6666666.1032887.peg.798 or fig|6666666.1032887.peg.1048 or fig|6666666.1032887.peg.3613 or fig|6666666.1032887.peg.2885 or fig|6666666.1032887.peg.1974 | -
rxn02409_c0bf: beta-D-Galactosyl-1,4-beta-D-glucosylceramide galactohydrolase | H2O + LacCer ⇌ beta D-Galactose + Glucocerebroside | c0bf | 3.2.1.23 | fig|6666666.1032887.peg.3295 or fig|6666666.1032887.peg.905 or fig|6666666.1032887.peg.3066 or fig|6666666.1032887.peg.291 or fig|6666666.1032887.peg.1166 or fig|6666666.1032887.peg.257 or fig|6666666.1032887.peg.3127 or fig|6666666.1032887.peg.1806 or fig|6666666.1032887.peg.614 or fig|6666666.1032887.peg.2198 or fig|6666666.1032887.peg.293 or fig|6666666.1032887.peg.133 or fig|6666666.1032887.peg.1157 or fig|6666666.1032887.peg.135 or fig|6666666.1032887.peg.2567 or fig|6666666.1032887.peg.405 | -
rxn01844_c0bf: Sphingomyelin cholinephosphohydrolase | Sphingomyelin + H2O ⇌ Ceramide + Phosphocholine + H+ | c0bf | 3.1.4.12 | fig|6666666.1032887.peg.1967 | -